One subsystem of 16bestgem Phaeodactylum tricornutum, a genome-scale metabolic model of Phaeodactylum tricornutum: 5 reactions and 14 genes.

1. uroporphyrinogen decarboxylase
   uroporphyrinogen-III + 4 H+ → coproporphyrinogen III + 4 CO2  (cytosol)
   Genes: (PHATRDRAFT_20757) or (PHATRDRAFT_19188) or (PHATRDRAFT_16140) or (PHATRDRAFT_51811)

2. coproporphyrinogen III oxidase
   2 H+ + coproporphyrinogen III + dioxygen → protoporphyrinogen IX + 2 CO2 + 2 H2O  (cytosol)
   Genes: (PHATRDRAFT_12186) or (PHATRDRAFT_15068 and PHATR_10640) or (PHATRDRAFT_15068) or (PHATR_10640) or (PHATRDRAFT_12186 and PHATRDRAFT_15068 and PHATR_10640) or (PHATRDRAFT_43572)

3. Protoporphyrinogen-IX:oxygen oxidoreductase
   protoporphyrinogen IX + 3 dioxygen → protoporphyrin IX + 3 hydrogen peroxide  (cytosol)
   Genes: PHATRDRAFT_31109

4. protoporphyrin IX magnesium chelatase, subunit H
   ATP + protoporphyrin IX + Mg2+ + H2O → 3 H+ + Mg-protoporphyrin + phosphate + ADP  (cytosol)
   Genes: (PHATRDRAFT_50740) or (PHATR_13265) or (PHATRDRAFT_56602) or (PHATRDRAFT_56450)

5. magnesium-protoporphyrin IX methyltransferase
   S-adenosyl-L-methionine + Mg-protoporphyrin → S-adenosyl-L-homocysteine + magnesium-protoporphyrin IX 13-monomethyl ester  (cytosol)
   Genes: PHATRDRAFT_18872

Genes: PHATRDRAFT_31109, PHATRDRAFT_18872, PHATRDRAFT_12186, PHATRDRAFT_15068, PHATR_10640, PHATRDRAFT_43572, PHATRDRAFT_50740, PHATR_13265, PHATRDRAFT_56602, PHATRDRAFT_56450, PHATRDRAFT_20757, PHATRDRAFT_19188, PHATRDRAFT_16140, PHATRDRAFT_51811

Subsystem: 3,8-divinyl-chlorophyllide a biosynthesis III (aerobic, light independent)